One subsystem of AGORA2 Escherichia coli KTE78, a genome-scale metabolic model of Escherichia coli KTE78, version 2.01: 22 reactions and 28 genes.

1. L-aspartate oxidase, EC 1.4.3.16
   L-aspartate + H2O + O2 => Hydrogen peroxide + Ammonium + Oxaloacetate  (cytosol)
   Genes: A1US_RS07520 or WP_001590518.1

2. L-aspartate oxidase, EC 1.4.3.16
   L-aspartate + Fumarate => H+ + Iminoaspartate + Succinate  (cytosol)

3. quinolinate synthase, EC 4.1.99.-
   Dihydroxyacetone phosphate + Iminoaspartate => 2 H2O + phosphate + quinolinate(2-)  (cytosol)
   Genes: 1182685.3.1215.peg

4. Nicotinate-Nucleotide Diphosphorylase (Carboxylating), EC 2.4.2.19
   2 H+ + 5-Phospho-alpha-D-ribose 1-diphosphate + quinolinate(2-) => CO2 + Nicotinate D-ribonucleotide + Diphosphate  (cytosol)
   Genes: 1182685.3.563.peg

5. Nicotinate-Nucleotide Adenylyltransferase, EC 2.7.7.1, 2.7.7.18
   ATP + H+ + Nicotinate D-ribonucleotide => Deamino-NAD+ + Diphosphate  (cytosol)
   Genes: 1182685.3.1118_4.peg

6. NAD synthase (nh3), EC 6.3.1.5, 6.3.5.1
   ATP + Deamino-NAD+ + Ammonium => AMP + H+ + NAD+ + Diphosphate  (cytosol)
   Genes: 1182685.3.2231.peg

7. NAD Synthase (Glutamine-Hydrolysing), EC 6.3.5.1
   ATP + Deamino-NAD+ + L-glutamine + H2O => AMP + L-glutamate + H+ + NAD+ + Diphosphate  (cytosol)
   Genes: WP_000970168.1

8. Deamino-NAD+ Nucleotidohydrolase, EC 3.6.1.9
   Deamino-NAD+ + H2O <=> AMP + 2 H+ + Nicotinate D-ribonucleotide  (cytosol)
   Genes: WP_001469196.1

9. Nicotinate-nucleotide dimethylbenzimidazole phosphoribosyltransferase, EC 2.4.2.21
   5,6-Dimethylbenzimidazole + Nicotinate D-ribonucleotide => N1-(5-Phospho-alpha-D-ribosyl)-5,6-dimethylbenzimidazole + H+ + Nicotinate  (cytosol)
   Genes: WP_001590269.1 or A1US_RS10370

10. NAPRTase, EC 2.4.2.11
   H+ + Nicotinate + 5-Phospho-alpha-D-ribose 1-diphosphate => Nicotinate D-ribonucleotide + Diphosphate  (cytosol)
   Genes: A1US_RS15465 or WP_001305916.1

11. Nicotinate D-Ribonucleotide Phosphohydrolase, EC 3.1.3.-, 3.1.3.5
   H2O + Nicotinate D-ribonucleotide => Nicotinate D-ribonucleoside + phosphate  (cytosol)
   Genes: A1US_RS17580 or A1US_RS00350

12. nucleotide phosphatase, EC 2.4.2.1
   H+ + Nicotinate + alpha-D-Ribose 1-phosphate <=> Nicotinate D-ribonucleoside + phosphate  (cytosol)
   Genes: A1US_RS20130 or (WP_000224879.1 or WP_001590462.1)

13. L-aspartate oxidase, EC 1.4.3.16
   L-aspartate + O2 => Hydrogen peroxide + H+ + Iminoaspartate  (cytosol)
   Genes: 1182685.3.3072.peg

14. NAD diphosphatase, EC 3.6.1.22, 3.6.1.9
   H2O + NAD+ => AMP + 2 H+ + NMN  (cytosol)
   Genes: WP_001469196.1

15. nicotinamide-nucleotide adenylyltransferase, EC 2.7.7.1, 2.7.7.18
   ATP + H+ + NMN => NAD+ + Diphosphate  (cytosol)
   Genes: A1US_RS20100 or A1US_RS16870

16. NMN phosphatase, EC 3.1.3.2
   ADP + H+ + NMN => ATP + N-Ribosylnicotinamide  (cytosol)
   Genes: A1US_RS20100 or A1US_RS19905

17. Purine-Nucleoside Phosphorylase, EC 2.4.2.-, 2.4.2.1
   phosphate + N-Ribosylnicotinamide <=> H+ + Nicotinamide + alpha-D-Ribose 1-phosphate  (cytosol)
   Genes: A1US_RS20130 or (WP_000224879.1 or WP_001590462.1)

18. nicotinamidase, EC 3.5.1.19
   H2O + Nicotinamide => Nicotinate + Ammonium  (cytosol)
   Genes: A1US_RS11460

19. NAD Kinase, EC 2.7.1.23
   ATP + NAD+ => ADP + H+ + NADP+  (cytosol)
   Genes: A1US_RS07255

20. NAD kinase (dTTP), EC 2.7.1.23
   dTTP + NAD+ => dTDP + H+ + NADP+  (cytosol)
   Genes: A1US_RS07255

21. NADP phosphatase, EC 3.1.3.-, 3.1.3.1, 3.1.3.2
   H2O + NADP+ => NAD+ + phosphate  (cytosol)
   Genes: WP_001590243.1

22. NAD(P) transhydrogenase (B-specific), EC 1.6.1.1
   NAD+ + NADPH <=> NADH + NADP+  (cytosol)
   Genes: A1US_RS00245 or A1US_RS12285 or (WP_000014036.1 or A1US_RS12290)

Genes: A1US_RS07520, WP_001590518.1, 1182685.3.3072.peg, WP_001469196.1, A1US_RS07255, WP_001590243.1, 1182685.3.2231.peg, WP_000970168.1, A1US_RS15465, WP_001305916.1, A1US_RS20100, A1US_RS16870, A1US_RS19905, A1US_RS11460, 1182685.3.1118_4.peg, WP_001590269.1, A1US_RS10370, 1182685.3.563.peg, A1US_RS20130, WP_000224879.1, WP_001590462.1, A1US_RS17580, A1US_RS00350, 1182685.3.1215.peg, A1US_RS00245, A1US_RS12285, WP_000014036.1, A1US_RS12290

Subsystem: NAD metabolism